Aminosugar metabolism in Parabacteroides merdae ATCC 43184
Subsystem of AGORA 1.03 Parabacteroides merdae ATCC 43184, a genome-scale metabolic model of Parabacteroides merdae ATCC 43184. It holds 14 reactions and 31 genes.

1. N-Acetylneuraminate lyase (ACNML), EC 4.1.3.3
   N-acetylneuraminate => N-acetyl-D-mannosamine + pyruvate  (cytosol)
   Genes: 411477.4.peg.284

2. N-Acetylglucosamine 2-Epimerase (ACGAM2E), EC 5.1.3.8
   N-acetyl-D-glucosamine <=> N-acetyl-D-mannosamine  (cytosol)
   Genes: 411477.4.peg.285

3. UDP-N-acetyl-D-glucosamine 2-epimerase (Hydrolysis) (UAG2EMA), EC 3.2.1.183, 5.1.3.14, 5.1.3.7
   Water + UDP-N-acetyl-alpha-D-glucosamine(2-) <=> N-acetyl-D-mannosamine + proton + UDP  (cytosol)
   Genes: (411477.4.peg.1328 and 411477.4.peg.304) or 411477.4.peg.1449 or 411477.4.peg.1455 or 411477.4.peg.2589 or 411477.4.peg.3249 or 411477.4.peg.564 or 411477.4.peg.931

4. N-Acetylglucosamine-6-Phosphate Deacetylase (AGDC), EC 3.5.1.25
   N-acetyl-D-glucosamine 6-phosphate(2-) + Water => acetate + D-Glucosamine 6-phosphate  (cytosol)
   Genes: 411477.4.peg.3334 and 411477.4.peg.3335

5. Glucosamine-6-Phosphate Deaminase (G6PDA), EC 3.5.99.6
   D-Glucosamine 6-phosphate + Water => D-Fructose 6-phosphate + Ammonium  (cytosol)
   Genes: 411477.4.peg.1695 or 411477.4.peg.3333

6. Glutamine-Fructose-6-Phosphate Transaminase (GF6PTA), EC 2.6.1.16
   D-Fructose 6-phosphate + L-glutamine => D-Glucosamine 6-phosphate + L-glutamate(1-)  (cytosol)

7. Hexosaminidase (AHEXASE3), EC 3.2.1.52
   N,N-diacetylchitobiose + Water <=> 2 N-acetyl-D-glucosamine  (cytosol)
   Genes: 411477.4.peg.1720 or (411477.4.peg.1922 and 411477.4.peg.433) or 411477.4.peg.248 or 411477.4.peg.2721 or 411477.4.peg.288 or (411477.4.peg.2961 and 411477.4.peg.370) or 411477.4.peg.401 or 411477.4.peg.862

8. UDP-N-Acetylglucosamine Diphosphorylase (UAGDP), EC 2.7.7.23
   N-Acetyl-D-glucosamine 1-phosphate + proton + UTP => Diphosphate + UDP-N-acetyl-alpha-D-glucosamine(2-)  (cytosol)

9. UDP-N-acetylglucosamine 2-epimerase (UAG2E), EC 5.1.3.14
   UDP-N-acetyl-alpha-D-glucosamine(2-) <=> UDP-N-acetyl-D-mannosamine  (cytosol)
   Genes: (411477.4.peg.1328 and 411477.4.peg.304) or 411477.4.peg.1449 or 411477.4.peg.1455 or 411477.4.peg.2589 or 411477.4.peg.3249 or 411477.4.peg.564 or 411477.4.peg.931

10. beta-1,4-N-acetylmannosaminyltransferase (UACMAMAT)
   UDP-N-acetyl-D-mannosamine + Undecaprenyl diphospho N-acetyl-glucosamine <=> N-Acetyl-beta-D-mannosaminyl-1,4-N-acetyl-D- glucosaminyldiphosphoundecaprenol + proton + UDP  (cytosol)
   Genes: 411477.4.peg.1454 or 411477.4.peg.3248

11. UDP-N-acetyl-D-mannosamine oxidoreductase (UACMAMO), EC 1.1.1.336
   Water + 2 Nicotinamide adenine dinucleotide + UDP-N-acetyl-D-mannosamine => 3 proton + 2 Nicotinamide adenine dinucleotide - reduced + UDP-N-acetyl-D-mannosaminouronate  (cytosol)
   Genes: 411477.4.peg.3241

12. UDP-N-Acetylglucosamine 4-Epimerase (UAG4E), EC 5.1.3.2, 5.1.3.7
   UDP-N-acetyl-alpha-D-glucosamine(2-) <=> UDP-N-acetyl-D-galactosamine(2-)  (cytosol)
   Genes: 411477.4.peg.3366

13. UDP-N-acetylglucosamine acyltransferase (UAGAAT), EC 2.3.1.129
   (R)-3-Hydroxytetradecanoyl-[acyl-carrier protein] + UDP-N-acetyl-alpha-D-glucosamine(2-) <=> acyl carrier protein + UDP-3-O-(3-hydroxytetradecanoyl)-N-acetylglucosamine  (cytosol)
   Genes: 411477.4.peg.1067 or 411477.4.peg.3148

14. UDP-N-acetylglucosamine 1-carboxyvinyltransferase (EC 2.5.1.7) (UAGCVT_r)
   Phosphoenolpyruvate + UDP-N-acetyl-alpha-D-glucosamine(2-) <=> hydrogenphosphate + UDP-N-acetyl-3-O-(1-carboxyvinyl)-D-glucosamine  (cytosol)
   Genes: 411477.4.peg.3402